One subsystem of 1544416.3 (emmamglass/ProbioticsAndWomensHealth), a genome-scale metabolic model of Corynebacterium oculi: 13 reactions and 16 genes.
The model file names no subsystems; reactions are grouped by the subsystem or pathway that their identifiers have in BiGG, VMH, KEGG or MetaCyc, so a group may be only a fragment of its pathway.
Gene identifiers with a prefix, such as cted:CTEST_03110, appear to be sequence matches in KEGG and can belong to other species.

- D-Mannose1-phosphate <=> D-mannose-6-phosphate in the cytosol. D-Mannose 6-phosphate 1,6-phosphomutase (EC 5.4.2.8), encoded by cted:CTEST_03110.
- D-mannose-6-phosphate <=> 6-O-phosphonato-beta-D-fructofuranose in the cytosol. D-mannose-6-phosphate aldose-ketose-isomerase (EC 5.3.1.8), encoded by chn:A605_03695 or plk:CIK06_05250.
- PPi + 6-O-phosphonato-beta-D-fructofuranose <=> 1,6-di-O-phosphonato-beta-D-fructofuranose + Phosphate + H+ in the cytosol. Diphosphate:Beta-D-Fructose-6-Phosphate 1-Phosphotransferase (EC 2.7.1.90), encoded by cdx:CDES_06060.
- D-Fructose + ATP <=> ADP + H+ + 6-O-phosphonato-beta-D-fructofuranose in the cytosol. ATP:D-fructose 6-phosphotransferase (EC 2.7.1.1, 2.7.1.4), encoded by csx:CSING_02315.
- beta-D-Mannose + Protein N-pros-phosphohistidine <=> D-mannose-6-phosphate + Protein histidine in the cytosol. Protein-N(pai)-phosphohistidine:sugar N(pai)-phosphotransferase (EC 2.7.1.69), encoded by lzh:D1B17_12095.
- D-Fructose + Protein N-pros-phosphohistidine <=> D-fructose-1-phosphate + Protein histidine in the cytosol. Protein-N(pai)-phosphohistidine:sugar N(pai)-phosphotransferase (EC 2.7.1.69), encoded by cmin:NCTC10288_01000 or cee:CENDO_00425.
- ATP + D-fructose-1-phosphate <=> ADP + H+ + D-fructose-1,6-bisphosphate in the cytosol. Fructose-1-Phosphate Kinase (EC 2.7.1.56), encoded by cax:CATYP_04385.
- D-fructose-1-phosphate <=> Glycerone-phosphate + D-Glyceraldehyde in the cytosol. D-Fructose 1-phosphate D-glyceraldehyde-3-phosphate-lyase (EC 4.1.2.13), encoded by cei:CEPID_01585.
- D-Glyceraldehyde + ATP <=> ADP + H+ + Glyceraldehyde3-phosphate in the cytosol. ATP:D-glyceraldehyde 3-phosphotransferase (EC 2.7.1.28), encoded by cee:CENDO_00155 or csan:E3227_04290.
- D-Mannitol + Protein N-pros-phosphohistidine <=> 1-O-phosphonato-D-mannitol + Protein histidine in the cytosol. Protein-N(pai)-phosphohistidine:sugar N(pai)-phosphotransferase (EC 2.7.1.69), encoded by dat:HRM2_08670.
- GTP + D-Mannose1-phosphate => GDP-mannose + PPi in the cytosol. Mannose-1-Phosphate Guanylyltransferase (EC 2.7.7.13), encoded by chm:B842_02745.
- Levan + H2O <=> D-Fructose in the cytosol. beta-D-Fructan fructohydrolase (EC 3.2.1.80), encoded by marf:CJ739_2575.
- D-Allose 6-phosphate <=> Allulose 6-phosphate in the cytosol. D-Allose-6-Phosphate Aldose-Ketose-Isomerase (EC 5.3.1.-), encoded by chm:B842_10275.

Genes: cdx:CDES_06060, csx:CSING_02315, cted:CTEST_03110, chn:A605_03695, plk:CIK06_05250, cmin:NCTC10288_01000, cee:CENDO_00425, dat:HRM2_08670, cax:CATYP_04385, cee:CENDO_00155, csan:E3227_04290, lzh:D1B17_12095, chm:B842_02745, marf:CJ739_2575, cei:CEPID_01585, chm:B842_10275

Subsystem: Fructose and mannose metabolism